Monoterpenoid biosynthesis in Legionella pneumophila subsp. pneumophila str. Thunder Bay
Subsystem of 1199191.3 (emmamglass/PATHGENN), a genome-scale metabolic model of Legionella pneumophila subsp. pneumophila str. Thunder Bay. It holds 3 reactions and 1 gene.
The model file names no subsystems; reactions are grouped by the subsystem or pathway that their identifiers have in BiGG, VMH, KEGG or MetaCyc, so a group may be only a fragment of its pathway.

- Limonene + NADPH + O2 + H+ → (-)-trans-Carveol + H2O + NADP in the cytosol. (-)-Limonene,NADPH:oxygen oxidoreductase (6-hydroxylating) (EC 1.14.13.48), encoded by ag:AAC25032.
- NADP + (-)-trans-Carveol ⇌ Carvol + NADPH + H+ in the cytosol. Carveol Dehydrogenase (EC 1.1.1.243), encoded by ag:AAC25032.
- NADPH + O2 + H+ + Limonene → Perillyl alcohol + H2O + NADP in the cytosol. (-)-Limonene,NADPH:oxygen oxidoreductase (7-hydroxylating) (EC 1.14.13.49), encoded by ag:AAC25032.